Arnold2014_fum2_Cntl_Loopless_100220 (HAHerrmann/FluxSamplingCol0Fum2): glycine synthesis
Organism: Arabidopsis thaliana
7 reactions and 17 genes.

1. Thr aldolase (ThrA_c), EC 4.1.2.5
   Threonine → Acetaldehyde + Glycine  (cytosol)
   Genes: THA1 [AT1G08630] Closed in the default model.

2. ACD oxidoreductase (ACDOxRed_c), EC 1.2.1.3
   Acetaldehyde + NAD+ + H2O, water → NADH + H+, proton + Acetate  (cytosol)
   Genes: ALDH22A1 [AT3G66658] or ALDH2C4 [AT3G24503] or ALDH3F1 [AT4G36250] or ALDH3H1 [AT1G44170] or ALDH7B4 [AT1G54100]

3. Catalase (CAT_h), EC 1.11.1.6
   2 Hydrogen peroxide → 2 H2O, water + O2, oxygen  (chloroplast)
   Genes: 4*(CAT3 [AT1G20620] or CAT1 [AT1G20630] or CAT2 [AT4G35090])

4. GCA oxidase (GCAO_h), EC 1.1.3.15
   Glycolate + O2, oxygen → Glyoxylate + Hydrogen peroxide  (chloroplast)
   Genes: GOX1 [AT3G14420] or GOX2 [AT3G14415]

5. Ser:GLX aminotransferase (SGAT_h), EC 2.6.1.45
   Serine + Glyoxylate → Hydroxypyruvate + Glycine  (chloroplast)
   Genes: 2*(AGT [AT2G13360] Closed in the default model.

6. GCEA dehydrogenase (GCEADH_h), EC 1.1.1.29
   NADH + Hydroxypyruvate + H+, proton → Glycerate + NAD+  (chloroplast)
   Genes: HPR [AT1G68010] Closed in the default model.

7. Glu:GLX aminotransferase (GGAT_h), EC 2.6.1.4
   Glutamate + Glyoxylate → Glycine + alpha-Ketoglutarate, 2-Oxoglutarate  (chloroplast)
   Genes: GGT1 [AT1G23310] or AOAT2 [AT1G70580]

Genes: THA1, ALDH22A1, ALDH2C4, ALDH3F1, ALDH3H1, ALDH7B4, GOX1, GOX2, 4*, CAT3, CAT1, CAT2, 2*, AGT, HPR, GGT1, AOAT2